One subsystem of C_acetobutylicum (DriesClose/Validation-PaRMMoSaHN), a genome-scale metabolic model of an organism or community that the file does not name: 3 reactions and 3 genes.

1. (S)-3-Hydroxybutanoyl-CoA:NADP+ oxidoreductase, EC 1.1.1.157
   H+ + NADPH + Acetoacetyl-CoA -> NADP + (S)-3-Hydroxybutyryl-CoA  (cytosol)
   Genes: BCPNCO_13885

2. (S)-3-Hydroxybutanoyl-CoA:NADP+ oxidoreductase, EC 1.1.1.157
   2 H+ + NADPH + Acetoacetyl-CoA -> NADP + 3-Hydroxybutanoyl-CoA  (cytosol)
   Genes: BCPNCO_13360 or BCPNCO_13885 or BCPNCO_18240

3. (S)-3-hydroxyacyl-CoA:NAD+ oxidoreductase, EC 1.1.1.35
   H+ + NADH + 3-Oxoadipyl-CoA -> NAD + (3S)-3-Hydroxyadipyl-CoA  (cytosol)
   Genes: BCPNCO_13885

Subsystem: PYR-TO-BUT-NADPH